One subsystem of AGORA2 Escherichia coli O104 H4 str Ec11 5603, a genome-scale metabolic model of Escherichia coli O104 H4 str Ec11 5603, version 2.01: 44 reactions and 65 genes.

1. 1-Pyrroline-4-hydroxy-2-carboxylate aminohydrolase (decyclizing), EC 3.5.4.22
   1-Pyrroline-4-hydroxy-2-carboxylate + H2O + H+ ⇌ 2,5-Dioxopentanoate + Ammonium  (cytosol)
   Genes: BAE71_RS03825

2. 5-deoxyadenosine nuclosidase
   5-Deoxyadenosine + H2O → 5-deoxyribose + Adenine  (cytosol)

3. Trans-aconitate methyltransferase, EC 2.1.1.144
   trans-Aconitate + S-Adenosyl-L-methionine → E-3-carboxy-2-pentenedioate 6-methyl ester + S-Adenosyl-L-homocysteine  (cytosol)
   Genes: WP_001286556.1 or BAE71_RS10710

4. S-Adenosyl-L-methionine:[myelin-basic-protein]-arginine N-omega methyltransferase
   S-Adenosyl-L-methionine + [Myeline basic protein] L-arginine ⇌ S-Adenosyl-L-homocysteine + H+ + [Myeline basic protein] N(omega)-methyl-L-arginine  (cytosol)
   Genes: WP_000096011.1

5. acetylornithine transaminase, EC 2.6.1.11
   N(2)-acetyl-L-ornithine + 2-Oxoglutarate ⇌ 2-acetamido-5-oxopentanoate + L-glutamate  (cytosol)
   Genes: 1240765.3.5066_7.peg

6. glutamate 5-kinase, EC 2.7.2.11
   ATP + L-glutamate → ADP + L-Glutamate 5-phosphate  (cytosol)
   Genes: 1240765.3.598.peg

7. Glutamate-5-semialdehyde dehydrogenase, reversible, EC 1.2.1.41
   L-Glutamate 5-phosphate + H+ + NADPH ⇌ L-Glutamate 5-semialdehyde + NADP+ + phosphate  (cytosol)
   Genes: 1240765.3.599.peg

8. ornithine transacetylase, EC 2.3.1.35
   N(2)-acetyl-L-ornithine + L-glutamate ⇌ N-acetyl-L-glutamate(2-) + Ornithine  (cytosol)
   Genes: 1240765.3.5065.peg

9. acetylglutamate kinase, EC 2.7.2.8
   N-acetyl-L-glutamate(2-) + ATP → N-acetyl-L-gamma-glutamyl phosphate(3-) + ADP  (cytosol)
   Genes: (BAE71_RS25300 or WP_001295507.1) or (BAE71_RS25300 or WP_001295507.1)

10. L-Arginine:glycine amidinotransferase
   4-Aminobutanoate + L-arginine ⇌ 4-Guanidinobutanoate + Ornithine  (cytosol)
   Genes: BAE71_RS01705 or WP_000130189.1 or BAE71_RS25240 or BAE71_RS06175 or BAE71_RS16640

11. 4-Guanidinobutanoate amidinohydrolase
   4-Guanidinobutanoate + H2O ⇌ 4-Aminobutanoate + Urea  (cytosol)
   Genes: WP_001295686.1 or BAE71_RS03460

12. Adenosylmethionine Decarboxylase, EC 4.1.1.50
   S-Adenosyl-L-methionine + H+ → S-Adenosylmethioninamine + CO2  (cytosol)
   Genes: BAE71_RS02265

13. allophanate hydrolase, EC 3.5.1.54
   Allophanate + H2O + 3 H+ → 2 CO2 + 2 Ammonium  (cytosol)
   Genes: BAE71_RS05230 and BAE71_RS05235

14. amidase, EC 3.5.1.4
   4-Guanidinobutanamide + H2O → 4-Guanidinobutanoate + Ammonium  (cytosol)
   Genes: BAE71_RS02880

15. amidase, EC 3.5.1.4
   H2O + 2-Phenylacetamide → Ammonium + phenylacetate  (cytosol)
   Genes: BAE71_RS02880

16. amidase, EC 3.5.1.4
   Acetamide + H2O → Acetate + Ammonium  (cytosol)
   Genes: BAE71_RS02880

17. amidase, EC 3.5.1.4
   Acrylamide + H2O → acrylate + Ammonium  (cytosol)
   Genes: BAE71_RS02880

18. arginine decarboxylase, EC 4.1.1.19
   L-arginine + H+ → agmatinium(2+) + CO2  (cytosol)
   Genes: BAE71_RS26095 or BAE71_RS19105 or (WP_001295380.1 or WP_000978647.1)

19. agmatinase, EC 3.5.3.11
   agmatinium(2+) + H2O → Putrescine + Urea  (cytosol)
   Genes: BAE71_RS19095 or WP_000105559.1

20. Spermidine:putrescine 4-aminobutyltransferase
   Putrescine + Spermidine ⇌ trimethylenediaminium + Homospermidine  (cytosol)
   Genes: BAE71_RS25195 or WP_001297633.1

21. Putrescine:putrescine 4-aminobutyltransferase (ammonia-forming)
   2 Putrescine ⇌ Homospermidine + Ammonium  (cytosol)
   Genes: BAE71_RS25195 or WP_001297633.1

22. Putrescine Transaminase, EC 2.6.1.29
   2-Oxoglutarate + Putrescine → 4-Aminobutanal + L-glutamate  (cytosol)
   Genes: WP_001297164.1 or BAE71_RS20265

23. Arginine racemase
   L-arginine ⇌ D-arginine  (cytosol)
   Genes: BAE71_RS15945 or BAE71_RS24685

24. Arginine succinyltransferase, EC 2.3.1.109
   L-arginine + Succinyl-CoA → CoA + H+ + N2-Succinyl-L-arginine  (cytosol)
   Genes: WP_000989416.1 or BAE71_RS12395

25. Succinylarginine dihydrolase, EC 2.6.1.69
   2 H2O + 2 H+ + N2-Succinyl-L-arginine → CO2 + 2 Ammonium + N2-Succinyl-L-ornithine  (cytosol)
   Genes: BAE71_RS12385 or WP_000995007.1

26. Succinylornithine transaminase, EC 2.6.1.81
   2-Oxoglutarate + N2-Succinyl-L-ornithine → L-glutamate + N2-Succinyl-L-glutamate 5-semialdehyde  (cytosol)
   Genes: BAE71_RS12400

27. Succinylglutamic semialdehyde dehydrogenase, EC 1.2.1.71
   H2O + NAD+ + N2-Succinyl-L-glutamate 5-semialdehyde → 2 H+ + NADH + N2-Succinyl-L-glutamate  (cytosol)
   Genes: BAE71_RS12390

28. Succinylglutamate desuccinylase, EC 3.5.1.96
   H2O + N2-Succinyl-L-glutamate → L-glutamate + Succinate  (cytosol)
   Genes: (BAE71_RS12380 or WP_000368485.1) or (WP_000368485.1 or BAE71_RS12380)

29. Carbamate kinase
   ATP + CO2 + Ammonium → ADP + Carbamoyl phosphate + 2 H+  (cytosol)
   Genes: WP_000855388.1 or BAE71_RS04375 or WP_000661649.1 or BAE71_RS03370

30. N-acetylornithine carbamoyltransferase, EC 2.1.3.9
   N(2)-acetyl-L-ornithine + Carbamoyl phosphate → N-Acetyl-L-citrulline + phosphate  (cytosol)
   Genes: WP_000087298.1 or WP_000098614.1 or BAE71_RS16645 or BAE71_RS19085

31. Creatinine iminohydrolase
   creatinine + H2O + H+ ⇌ N-Methylhydantoin + Ammonium  (cytosol)
   Genes: BAE71_RS09620 or WP_001176295.1

32. L-Erythro-4-Hydroxyglutamate:2-Oxoglutarate Aminotransferase, EC 2.6.1.1
   2-Oxoglutarate + erythro-4-hydroxy-L-glutamate(1-) → 4-hydroxy-2-oxoglutarate(2-) + L-glutamate  (cytosol)
   Genes: WP_000462687.1 or BAE71_RS06705

33. 2-dehydro-3-deoxy-phosphogluconate aldolase, EC 4.1.2.14
   4-hydroxy-2-oxoglutarate(2-) ⇌ glyoxylate + Pyruvate  (cytosol)
   Genes: (BAE71_RS12960 and BAE71_RS12960) or BAE71_RS12960

34. gamma-glutamyl-gamma aminobutyric acid dehydrogenase, EC 1.2.1.-
   gamma-glutamyl-gamma-butyraldehyde + H2O + NADP+ ⇌ gamma-glutamyl-gamma aminobutyric acid + 2 H+ + NADPH  (cytosol)
   Genes: BAE71_RS09755 or (WP_000799956.1 or BAE71_RS22015 or WP_001289162.1)

35. Gamma-glutamyl-gamma aminobutyric acid dehydrogenase, NAD, EC 1.2.1.-
   gamma-glutamyl-gamma-butyraldehyde + H2O + NAD+ ⇌ gamma-glutamyl-gamma aminobutyric acid + 2 H+ + NADH  (cytosol)
   Genes: BAE71_RS09755 or (WP_001289162.1 or WP_000799956.1 or BAE71_RS22015)

36. methylthioadenosine nucleosidase, EC 3.2.2.16
   5-Methylthioadenosine + H2O → 5-Methylthio-D-ribose + Adenine  (cytosol)
   Genes: BAE71_RS02465 and BAE71_RS02465

37. L-ProlineNADP+ 5-oxidoreductase, EC 1.5.1.2
   NADP+ + L-proline ⇌ 1-Pyrroline-5-carboxylate + 2 H+ + NADPH  (cytosol)
   Genes: BAE71_RS03680 or WP_001295331.1

38. L-ProlineNAD+ 5-Oxidoreductase, EC 1.5.1.2, 1.5.99.8
   NAD+ + L-proline → 1-Pyrroline-5-carboxylate + 2 H+ + NADH  (cytosol)
   Genes: WP_001295331.1 or BAE71_RS03680

39. Proline Dehydrogenase, EC 1.5.-.-, 1.5.99.8
   FAD + L-proline → 1-Pyrroline-5-carboxylate + FADH2 + H+  (cytosol)
   Genes: BAE71_RS07535

40. Proline dehydrogenase (trans-4-Hydroxy-L-proline), EC 1.5.99.8
   trans-4-hydroxy-L-proline + FAD ⇌ L-1-Pyrroline-3-hydroxy-5-carboxylate + FADH2 + H+  (cytosol)
   Genes: BAE71_RS07535

41. Glutathionylspermidine amidase, EC 3.5.1.78
   Glutathionylspermidine + H2O → Reduced glutathione + Spermidine  (cytosol)
   Genes: BAE71_RS19845

42. Glutathionylspermidine synthetase, EC 6.3.1.8
   ATP + Reduced glutathione + Spermidine → ADP + Glutathionylspermidine + H+ + phosphate  (cytosol)
   Genes: BAE71_RS19845

43. Spermidine acetyltransferase, EC 2.3.1.57
   Acetyl-CoA + Spermidine → N(1)-acetylspermidinium(2+) + CoA + H+  (cytosol)
   Genes: WP_001138584.1 or BAE71_RS10900

44. Spermidine acetyltransferase (N8), EC 2.3.1.57, 2.6.1.29
   Acetyl-CoA + Spermidine → CoA + H+ + N(8)-acetylspermidinium(2+)  (cytosol)
   Genes: WP_001138584.1 or BAE71_RS10900

Genes: BAE71_RS03825, WP_001295686.1, BAE71_RS03460, BAE71_RS25300, WP_001295507.1, WP_000087298.1, WP_000098614.1, BAE71_RS16645, BAE71_RS19085, WP_001286556.1, BAE71_RS10710, 1240765.3.5066_7.peg, BAE71_RS02265, BAE71_RS19095, WP_000105559.1, BAE71_RS05230, BAE71_RS05235, BAE71_RS02880, BAE71_RS01705, WP_000130189.1, BAE71_RS25240, BAE71_RS06175, BAE71_RS16640, BAE71_RS26095, BAE71_RS19105, WP_001295380.1, WP_000978647.1, BAE71_RS15945, BAE71_RS24685, WP_000989416.1, BAE71_RS12395, WP_000855388.1, BAE71_RS04375, WP_000661649.1, BAE71_RS03370, BAE71_RS09620, WP_001176295.1, BAE71_RS12960, WP_000462687.1, BAE71_RS06705, 1240765.3.599.peg, BAE71_RS09755, WP_000799956.1, BAE71_RS22015, WP_001289162.1, 1240765.3.598.peg, BAE71_RS19845, WP_000096011.1, BAE71_RS02465, 1240765.3.5065.peg, BAE71_RS03680, WP_001295331.1, BAE71_RS07535, BAE71_RS25195, WP_001297633.1, WP_001297164.1, BAE71_RS20265, BAE71_RS12385, WP_000995007.1, BAE71_RS12380, WP_000368485.1, BAE71_RS12390, BAE71_RS12400, WP_001138584.1, BAE71_RS10900

Subsystem: Arginine and proline metabolism